# Cardiolipin Biosynthesis CL(18:1(9Z)/14:0/18:1(9Z)/22:5(4Z,7Z,10Z,13Z,16Z)) (SMP0651791)

Organism: Rattus norvegicus
Category: Metabolite Pathway / Metabolic
Propagated by homology from SMP0213910

## Summary
Cardiolipin (CL) is an important component of the inner mitochondrial membrane where it constitutes about 20% of the total lipid composition. It is essential for the optimal function of numerous enzymes that are involved in mitochondrial energy metabolism (Wikipedia). Cardiolipin biosynthesis occurs mainly in the mitochondria, but there also exists an alternative synthesis route for CDP-diacylglycerol that takes place in the endoplasmic reticulum. This second route may supplement this pathway. All membrane-localized enzymes are coloured dark green in the image. First, dihydroxyacetone phosphate (or glycerone phosphate) from glycolysis is used by the cytosolic enzyme glycerol-3-phosphate dehydrogenase [NAD(+)] to synthesize sn-glycerol 3-phosphate. Second, the mitochondrial outer membrane enzyme glycerol-3-phosphate acyltransferase esterifies an acyl-group to the sn-1 position of sn-glycerol 3-phosphate to form 1-acyl-sn-glycerol 3-phosphate (lysophosphatidic acid or LPA). Third, the enzyme 1-acyl-sn-glycerol-3-phosphate acyltransferase converts LPA into phosphatidic acid (PA or 1,2-diacyl-sn-glycerol 3-phosphate) by esterifying an acyl-group to the sn-2 position of the glycerol backbone. PA is then transferred to the inner mitochondrial membrane to continue cardiolipin synthesis. Fourth, magnesium-dependent phosphatidate cytidylyltransferase catalyzes the conversion of PA into CDP-diacylglycerol. Fifth, CDP-diacylglycerol--glycerol-3-phosphate 3-phosphatidyltransferase synthesizes phosphatidylglycerophosphate (PGP). Sixth, phosphatidylglycerophosphatase and protein-tyrosine phosphatase dephosphorylates PGP to form phosphatidylglycerol (PG). Last, cardiolipin synthase catalyzes the synthesis of cardiolipin by transferring a phosphatidyl group from a second CDP-diacylglycerol to PG. It requires a divalent metal cation cofactor.

## References
PMID 15057822, PMID 22673903, PMID 15489334, PMID 15632090